Cardiolipin Biosynthesis CL(16:0/16:0/i-16:0/25:0) (SMP0664037)

Organism: Rattus norvegicus
Category: Metabolite Pathway / Metabolic
Propagated by homology from SMP0223522

Summary
Cardiolipin (CL) is an important component of the inner mitochondrial membrane where it constitutes about 20% of the total lipid composition. It is essential for the optimal function of numerous enzymes that are involved in mitochondrial energy metabolism (Wikipedia). Cardiolipin biosynthesis occurs mainly in the mitochondria, but there also exists an alternative synthesis route for CDP-diacylglycerol that takes place in the endoplasmic reticulum. This second route may supplement this pathway. All membrane-localized enzymes are coloured dark green in the image. First, dihydroxyacetone phosphate (or glycerone phosphate) from glycolysis is used by the cytosolic enzyme glycerol-3-phosphate dehydrogenase [NAD(+)] to synthesize sn-glycerol 3-phosphate. Second, the mitochondrial outer membrane enzyme glycerol-3-phosphate acyltransferase esterifies an acyl-group to the sn-1 position of sn-glycerol 3-phosphate to form 1-acyl-sn-glycerol 3-phosphate (lysophosphatidic acid or LPA). Third, the enzyme 1-acyl-sn-glycerol-3-phosphate acyltransferase converts LPA into phosphatidic acid (PA or 1,2-diacyl-sn-glycerol 3-phosphate) by esterifying an acyl-group to the sn-2 position of the glycerol backbone. PA is then transferred to the inner mitochondrial membrane to continue cardiolipin synthesis. Fourth, magnesium-dependent phosphatidate cytidylyltransferase catalyzes the conversion of PA into CDP-diacylglycerol. Fifth, CDP-diacylglycerol--glycerol-3-phosphate 3-phosphatidyltransferase synthesizes phosphatidylglycerophosphate (PGP). Sixth, phosphatidylglycerophosphatase and protein-tyrosine phosphatase dephosphorylates PGP to form phosphatidylglycerol (PG). Last, cardiolipin synthase catalyzes the synthesis of cardiolipin by transferring a phosphatidyl group from a second CDP-diacylglycerol to PG. It requires a divalent metal cation cofactor.

References
PMID 15057822, PMID 22673903, PMID 15489334, PMID 15632090